blankName (saracardoso/Metabolic_Models): Inositol phosphate metabolism
Organism: Homo sapiens
87 reactions and 108 genes.

reaction | equation | compartment | EC | gene rule | PMID
MAR07654 | 5-pp-inspP5 + H2O => H+ + myo-inositol-hexakisphosphate + Pi | nucleus | 2.7.4.21 | IP6K2 or PPIP5K2 or IP6K3 or PPIP5K1 or IP6K1 | - Closed in the default model.
MAR08800 | 1D-myo-inositol-1,3,4,6-tetrakisphosphate + ATP => 1D-myo-inositol-1,3,4,5,6-pentakisphosphate + ADP + H+ | nucleus | 2.7.1.151 | IPMK | -
MAR08836 | 1D-myo-inositol-bisdiphosphate-tetrakisphosphate + 2 H2O => 1D-myo-inositol-1,3,4,5,6-pentakisphosphate + H+ + Pi + PPi | nucleus | 2.7.4.21 | IP6K2 or PPIP5K2 or IP6K3 or PPIP5K1 or IP6K1 | - Closed in the default model.
MAR00663 | H2O + PI pool => 1,2-diacylglycerol-LD-PI pool + H+ + inositol-1-phosphate | cytosol | 3.1.4.11 | PLCB4 or PLCH1 or PLCD4 or PLCL1 or PLCG1 or PLCB2 or PLCE1 or PLCZ1 or PLCH2 or PLCB3 or PLCL2 or PLCD3 or PLCB1 or PLCD1 or PLCG2 or PLCXD2 | 11509606, 7356635 Closed in the default model.
MAR04308 | inositol-1-phosphate => glucose-6-phosphate | cytosol | 5.5.1.4 | ISYNA1 | 12941308
MAR06572 | glucose-6-phosphate => 1D-myo-inositol-3-phosphate | cytosol | 5.5.1.4 | ISYNA1 | -
MAR06571 | 1D-myo-inositol-3-phosphate + H2O => inositol + Pi | cytosol | 3.1.3.25 | BPNT2 or IMPA1 or IMPA2 | -
MAR06539 | inositol + O2 => glucuronate + H+ + H2O | cytosol | 1.13.99.1 | MIOX | 15504367, 2226462, 6822903 Closed in the default model.
MAR06540 | H2O + inositol-1-phosphate => inositol + Pi | cytosol | 3.1.3.25 | BPNT2 or IMPA1 or IMPA2 | 1319157, 2829849, 2906139, 2999094 Closed in the default model.
MAR06542 | ATP + PI pool => 1-phosphatidyl-1D-myo-inositol-3-phosphate + ADP + H+ | cytosol | 2.7.1.137 | PIK3C3 | - Closed in the default model.
MAR06543 | 1-phosphatidyl-1D-myo-inositol-3-phosphate + H2O => PI pool + Pi | cytosol | 3.1.3.64 | MTMR12 or MTM1 | 7556092 Closed in the default model.
MAR06546 | ATP + PI pool => 1-phosphatidyl-1D-myo-inositol-4-phosphate + ADP + H+ | cytosol | 2.7.1.67 | PI4K2B or PI4KB or PI4K2A or PI4KA | 7556092
MAR06547 | 1-phosphatidyl-1D-myo-inositol-4-phosphate + H2O => PI pool + Pi | cytosol | 3.1.3.- | MTMR7 or PHPT1 or MTMR1 or MTMR2 or MTMR8 or TNS2 or NT5DC3 or FIG4 or PLPPR5 or NT5C or SGPP1 or CTDSPL2 or PTPRQ or MTMR6 or DUSP11 or PTPDC1 or PLPP7 or SGPP2 or MTMR14 or INPPL1 or PMPCA or INPP5F or NT5M or PLPP6 or SACM1L or MDP1 | 7556092 Closed in the default model.
MAR06579 | ATP + PI pool => 1-phosphatidyl-1D-myo-inositol-5-phosphate + ADP + H+ | cytosol | 2.7.1.68 | PIP5K1B or PIP5K1A or PIP5KL1 or PIP5K1C | 9211928, 10231032, 11493657, 10358929
MAR06554 | 1-phosphatidyl-1D-myo-inositol-5-phosphate + ATP => ADP + H+ + phosphatidylinositol-4,5-bisphosphate | cytosol | 2.7.1.149 | PIP4K2A or PIP4K2C or PIP4K2B | 9356448, 7567999, 11756679, 9295334, 7567999, 11756679, 9356448, 7556092
MAR06552 | H2O + phosphatidylinositol-4,5-bisphosphate => 1-phosphatidyl-1D-myo-inositol-4-phosphate + Pi | cytosol | 3.1.3.36 | SYNJ2 or OCRL or INPP5E or SYNJ1 or INPP5B | - Closed in the default model.
MAR06548 | 1-phosphatidyl-1D-myo-inositol-4-phosphate + ATP => 1-phosphatidyl-1D-myo-inositol-3,4-bisphosphate + ADP + H+ | cytosol | 2.7.1.154 | (PIK3C2A and PIK3C2B) or PIK3C2G or PIK3R5 | - Closed in the default model.
MAR06549 | 1-phosphatidyl-1D-myo-inositol-3,4-bisphosphate + H2O => 1-phosphatidyl-1D-myo-inositol-3-phosphate + Pi | cytosol | 3.1.3.66 | INPP4A or INPP4B | -
MAR06544 | 1-phosphatidyl-1D-myo-inositol-3-phosphate + ATP => 1-phosphatidyl-myo-inositol-3,5-bisphosphate + ADP + H+ | cytosol | 2.7.1.150 | PIKFYVE | 9211928, 10231032, 11493657, 10358929
MAR06545 | 1-phosphatidyl-myo-inositol-3,5-bisphosphate + H2O => 1-phosphatidyl-1D-myo-inositol-3-phosphate + Pi | cytosol | 3.1.3.- | MTMR7 or PHPT1 or MTMR1 or MTMR2 or MTMR8 or TNS2 or NT5DC3 or FIG4 or PLPPR5 or NT5C or SGPP1 or CTDSPL2 or PTPRQ or MTMR6 or DUSP11 or PTPDC1 or PLPP7 or SGPP2 or MTMR14 or INPPL1 or PMPCA or INPP5F or ASB12 or NT5M or PLPP6 or SACM1L or MDP1 | -
MAR08813 | 1-phosphatidyl-1D-myo-inositol-3-phosphate + ATP => 1-phosphatidyl-1D-myo-inositol-3,4-bisphosphate + ADP + H+ | cytosol | 2.7.1.68 | PIP5K1B or PIP5K1A or PIP5KL1 or PIP5K1C | -
MAR06550 | 1-phosphatidyl-1D-myo-inositol-3,4-bisphosphate + H2O => 1-phosphatidyl-1D-myo-inositol-4-phosphate + Pi | cytosol | 3.1.3.67 | TPTE2 or PTEN | - Closed in the default model.
MAR06551 | 1-phosphatidyl-1D-myo-inositol-4-phosphate + ATP => ADP + H+ + phosphatidylinositol-4,5-bisphosphate | cytosol | 2.7.1.68 | PIP5K1B or PIP5K1A or PIP5KL1 or PIP5K1C | - Closed in the default model.
MAR06553 | H2O + phosphatidylinositol-4,5-bisphosphate => 1-phosphatidyl-1D-myo-inositol-5-phosphate + Pi | cytosol | 3.1.3.78 | PIP4P2 or PIP4P1 | - Closed in the default model.
MAR06583 | 1-phosphatidyl-1D-myo-inositol-5-phosphate + H2O => PI pool + Pi | cytosol | 3.1.3.67 | TPTE2 or PTEN | 7556092, 9367831 Closed in the default model.
MAR06587 | 1-phosphatidyl-1D-myo-inositol-5-phosphate + ATP => 1-phosphatidyl-myo-inositol-3,5-bisphosphate + ADP + H+ | cytosol | 2.7.1.137 | PIK3C3 | 9211928, 9043658, 11493657, 10358929 Closed in the default model.
MAR08824 | 1-phosphatidyl-1D-myo-inositol-5-phosphate + ATP => ADP + H+ + phosphatidylinositol-3,5-bisphosphate | cytosol | 2.7.1.137 | PIK3C3 | - Closed in the default model.
MAR06591 | H2O + phosphatidylinositol-3,5-bisphosphate => 1-phosphatidyl-1D-myo-inositol-5-phosphate + Pi | cytosol | 3.1.3.- | MTMR7 or PHPT1 or MTMR1 or MTMR2 or MTMR8 or TNS2 or NT5DC3 or FIG4 or PLPPR5 or NT5C or SGPP1 or CTDSPL2 or PTPRQ or MTMR6 or DUSP11 or PTPDC1 or PLPP7 or SGPP2 or MTMR14 or INPPL1 or PMPCA or INPP5F or NT5M or PLPP6 or SACM1L or MDP1 | 7556092 Closed in the default model.
MAR06595 | ATP + phosphatidylinositol-3,5-bisphosphate => ADP + H+ + phosphatidylinositol-3,4,5-trisphosphate | cytosol | 2.7.1.68 | PIP5K1B or PIP5K1A or PIP5KL1 or PIP5K1C | 9211928, 10231032, 11493657, 10358929 Closed in the default model.
MAR06556 | H2O + phosphatidylinositol-3,4,5-trisphosphate => phosphatidylinositol-4,5-bisphosphate + Pi | cytosol | 3.1.3.67 | TPTE2 or PTEN | - Closed in the default model.
MAR06555 | ATP + phosphatidylinositol-4,5-bisphosphate => ADP + H+ + phosphatidylinositol-3,4,5-trisphosphate | cytosol | 2.7.1.153 | (PIK3CA and PIK3R1) or PIK3CB or PIK3R2 or PIK3CG or PIK3R3 or HCST or PIK3R5 or PIK3CD or PIK3R6 | - Closed in the default model.
MAR06557 | H2O + phosphatidylinositol-3,4,5-trisphosphate => 1-phosphatidyl-1D-myo-inositol-3,4-bisphosphate + Pi | cytosol | 3.1.3.- | MTMR7 or PHPT1 or MTMR1 or MTMR2 or MTMR8 or TNS2 or NT5DC3 or FIG4 or PLPPR5 or NT5C or SGPP1 or CTDSPL2 or PTPRQ or MTMR6 or DUSP11 or PTPDC1 or PLPP7 or SGPP2 or MTMR14 or INPPL1 or PMPCA or INPP5F or ASB12 or NT5M or PLPP6 or SACM1L or MDP1 | 7556092 Closed in the default model.
MAR06592 | 1-phosphatidyl-1D-myo-inositol-3,4-bisphosphate + ATP => ADP + H+ + phosphatidylinositol-3,4,5-trisphosphate | cytosol | 2.7.1.68 | PIP5K1B or PIP5K1A or PIP5KL1 or PIP5K1C | 9211928, 10231032, 11493657, 10358929 Closed in the default model.
MAR06558 | H2O + phosphatidylinositol-3,4,5-trisphosphate => phosphatidylinositol-3,5-bisphosphate + Pi | cytosol | 3.1.3.67 | TPTE2 or PTEN | 7556092 Closed in the default model.
MAR06559 | H2O + phosphatidylinositol-4,5-bisphosphate => 1,2-diacylglycerol-LD-PI pool + D-myo-inositol-1,4,5-trisphosphate + H+ | cytosol | 3.1.4.11 | PLCB4 or PLCH1 or PLCD4 or PLCL1 or PLCG1 or PLCB2 or PLCE1 or PLCZ1 or PLCH2 or PLCB3 or PLCL2 or PLCD3 or PLCB1 or PLCD1 or PLCG2 or PLCXD2 | - Closed in the default model.
MAR06560 | D-myo-inositol-1,4,5-trisphosphate + H2O => 1D-myo-inositol-1,4-bisphosphate + Pi | cytosol | 3.1.3.56 | INPP5A or INPP5K or INPP5J | -
MAR06561 | 1D-myo-inositol-1,4-bisphosphate + H2O => 1D-myo-inositol-4-phosphate + Pi | cytosol | 3.1.3.57 | INPP1 | -
MAR06562 | 1D-myo-inositol-4-phosphate + H2O => inositol + Pi | cytosol | 3.1.3.25 | BPNT2 or IMPA1 or IMPA2 | -
MAR08806 | 1D-myo-inositol-1,4-bisphosphate + H2O => inositol-1-phosphate + Pi | cytosol | - | - | -
MAR06563 | ATP + D-myo-inositol-1,4,5-trisphosphate => 1D-myo-inositol-1,3,4,5-tetrakisphosphate + ADP + H+ | cytosol | 2.7.1.127 | ITPKC or ITPKA or ITPKB | -
MAR06564 | 1D-myo-inositol-1,3,4,5-tetrakisphosphate + H2O => D-myo-inositol-1,4,5-trisphosphate + Pi | cytosol | 3.1.3.62 | MINPP1 | - Closed in the default model.
MAR06573 | ATP + D-myo-inositol-1,4,5-trisphosphate => 1D-myo-inositol-1,4,5,6-tetrakisphosphate + ADP + H+ | cytosol | 2.7.1.151 | IPMK | -
MAR06574 | 1D-myo-inositol-1,4,5,6-tetrakisphosphate + ATP => 1D-myo-inositol-1,3,4,5,6-pentakisphosphate + ADP + H+ | cytosol | 2.7.1.151 | IPMK | -
MAR06576 | 1D-myo-inositol-1,3,4,5,6-pentakisphosphate + ATP => ADP + H+ + myo-inositol-hexakisphosphate | cytosol | 2.7.1.158 | IPPK | -
MAR07652 | ATP + myo-inositol-hexakisphosphate => 5-pp-inspP5 + ADP | cytosol | 2.7.4.21 | IP6K2 or PPIP5K2 or IP6K3 or PPIP5K1 or IP6K1 | -
MAR07655 | 5-pp-inspP5 + H2O => H+ + myo-inositol-hexakisphosphate + Pi | cytosol | 3.6.1.52 | NUDT10 or NUDT4 or NUDT11 or NUDT3 | - Closed in the default model.
MAR07656 | 5-pp-inspP5 + ATP => 1D-myo-inositol-bisdiphosphate-tetrakisphosphate + ADP | cytosol | 2.7.4.24 | PPIP5K2 or PPIP5K1 | -
MAR08835 | 1D-myo-inositol-bisdiphosphate-tetrakisphosphate + 2 H2O => 1D-myo-inositol-1,3,4,5,6-pentakisphosphate + H+ + Pi + PPi | cytosol | 2.7.4.21 | IP6K2 or PPIP5K2 or IP6K3 or PPIP5K1 or IP6K1 | -
MAR10067 | 1D-myo-inositol-1,3,4,5,6-pentakisphosphate + H2O => 1D-myo-inositol-1,4,5,6-tetrakisphosphate + Pi | cytosol | - | IPMK | -
MAR10068 | 1D-myo-inositol-1,4,5,6-tetrakisphosphate + H2O => D-myo-inositol-1,4,5-trisphosphate + Pi | cytosol | - | - | -
MAR06565 | 1D-myo-inositol-1,3,4,5-tetrakisphosphate + H2O => 1D-myo-inositol-1,3,4-trisphosphate + Pi | cytosol | 3.1.3.56, 3.1.3.86 | INPP5A or INPP5K or INPP5D or INPP5J | -
MAR06566 | 1D-myo-inositol-1,3,4-trisphosphate + ATP => 1D-myo-inositol-1,3,4,5-tetrakisphosphate + ADP + H+ | cytosol | 2.7.1.159 | ITPK1 | -
MAR06567 | 1D-myo-inositol-1,3,4-trisphosphate + ATP => 1D-myo-inositol-1,3,4,6-tetrakisphosphate + ADP + H+ | cytosol | 2.7.1.159 | ITPK1 | -
MAR06568 | 1D-myo-inositol-1,3,4,6-tetrakisphosphate + ATP => 1D-myo-inositol-1,3,4,5,6-pentakisphosphate + ADP + H+ | cytosol | 2.7.1.140 | IPMK | -
MAR06569 | 1D-myo-inositol-1,3,4-trisphosphate + H2O => 1D-myo-inositol-3,4-bisphosphate + Pi | cytosol | 3.1.3.57 | INPP1 | -
MAR06570 | 1D-myo-inositol-3,4-bisphosphate + H2O => 1D-myo-inositol-3-phosphate + Pi | cytosol | 3.1.3.66 | INPP4A or INPP4B | -
MAR08801 | 1D-myo-inositol-1,3,4-trisphosphate + H2O => inositol-1,3-bisphosphate + Pi | cytosol | - | - | - Closed in the default model.
MAR08802 | H2O + inositol-1,3-bisphosphate => inositol-1-phosphate + Pi | cytosol | - | MTM1 | - Closed in the default model.
MAR08822 | 1-phosphatidyl-1D-myo-inositol-4-phosphate + H2O => 1,2-diacylglycerol-LD-PI pool + 1D-myo-inositol-1,4-bisphosphate + H+ | cytosol | 3.1.4.11 | PLCB4 or PLCH1 or PLCD4 or PLCL1 or PLCG1 or PLCB2 or PLCE1 or PLCZ1 or PLCH2 or PLCB3 or PLCL2 or PLCD3 or PLCB1 or PLCD1 or PLCG2 or PLCXD2 | - Closed in the default model.
MAR08815 | 1-phosphatidyl-1D-myo-inositol-3-phosphate + ATP => ADP + H+ + phosphatidylinositol-3,5-bisphosphate | cytosol | 2.7.1.68 | PIP5K1B or PIP5K1A or PIP5KL1 or PIP5K1C | - Closed in the default model.
MAR06580 | ATP + PI pool => 1-phosphatidyl-1D-myo-inositol-5-phosphate + ADP + H+ | Golgi apparatus | 2.7.1.68 | PIP5K1B or PIP5K1A or PIP5KL1 or PIP5K1C | 9211928, 10231032, 11493657, 10358929 Closed in the default model.
MAR06584 | 1-phosphatidyl-1D-myo-inositol-5-phosphate + H2O => PI pool + Pi | Golgi apparatus | 3.1.3.67 | TPTE2 or PTEN | 7556092, 9367831 Closed in the default model.
MAR06581 | ATP + PI pool => 1-phosphatidyl-1D-myo-inositol-5-phosphate + ADP + H+ | endoplasmic reticulum | 2.7.1.68 | PIP5K1B or PIP5K1A or PIP5KL1 or PIP5K1C | 9211928, 10231032, 11493657, 10358929 Closed in the default model.
MAR06585 | 1-phosphatidyl-1D-myo-inositol-5-phosphate + H2O => PI pool + Pi | endoplasmic reticulum | 3.1.3.67 | TPTE2 or PTEN | 7556092, 9367831 Closed in the default model.
MAR08799 | 1D-myo-inositol-1,3,4,5-tetrakisphosphate + ATP => 1D-myo-inositol-1,3,4,5,6-pentakisphosphate + ADP + H+ | nucleus | 2.7.1.151 | IPMK | -
MAR08803 | 1D-myo-inositol-1,4,5,6-tetrakisphosphate + ATP => 1D-myo-inositol-1,3,4,5,6-pentakisphosphate + ADP + H+ | nucleus | 2.7.1.151 | IPMK | -
MAR08804 | ATP + D-myo-inositol-1,4,5-trisphosphate => 1D-myo-inositol-1,4,5,6-tetrakisphosphate + ADP + H+ | nucleus | 2.7.1.151 | IPMK | -
MAR08805 | ATP + D-myo-inositol-1,4,5-trisphosphate => 1D-myo-inositol-1,3,4,5-tetrakisphosphate + ADP + H+ | nucleus | 2.7.1.151 | IPMK | -
MAR08807 | H2O + phosphatidylinositol-3,4,5-trisphosphate => phosphatidylinositol-4,5-bisphosphate + Pi | nucleus | 3.1.3.67 | PTEN | -
MAR08816 | ATP + phosphatidylinositol-4,5-bisphosphate => ADP + H+ + phosphatidylinositol-3,4,5-trisphosphate | nucleus | - | PIK3CB or PIK3CG or PIK3CA or PIK3CD | -
MAR08808 | H2O + phosphatidylinositol-3,4,5-trisphosphate => 1-phosphatidyl-1D-myo-inositol-3,4-bisphosphate + Pi | nucleus | - | INPPL1 or INPP5D | -
MAR08809 | 1-phosphatidyl-1D-myo-inositol-3,4-bisphosphate + H2O => 1-phosphatidyl-1D-myo-inositol-4-phosphate + Pi | nucleus | - | MTM1 | - Closed in the default model.
MAR08819 | 1-phosphatidyl-1D-myo-inositol-4-phosphate + ATP => 1-phosphatidyl-1D-myo-inositol-3,4-bisphosphate + ADP + H+ | nucleus | - | (PIK3C2A and PIK3C2B) or PIK3C2G | - Closed in the default model.
MAR08810 | 1-phosphatidyl-1D-myo-inositol-3,4-bisphosphate + H2O => 1-phosphatidyl-1D-myo-inositol-3-phosphate + Pi | nucleus | - | INPP4A or INPP4B | -
MAR08812 | 1-phosphatidyl-1D-myo-inositol-3-phosphate + H2O => PI pool + Pi | nucleus | - | MTM1 | - Closed in the default model.
MAR08829 | ATP + PI pool => 1-phosphatidyl-1D-myo-inositol-3-phosphate + ADP + H+ | nucleus | - | PIK3C3 | - Closed in the default model.
MAR08814 | 1-phosphatidyl-1D-myo-inositol-3-phosphate + ATP => 1-phosphatidyl-1D-myo-inositol-3,4-bisphosphate + ADP + H+ | nucleus | - | PIP5K1B or PIP5K1A or PIP5KL1 or PIP5K1C | -
MAR08811 | 1-phosphatidyl-1D-myo-inositol-3,4-bisphosphate + ATP => ADP + H+ + phosphatidylinositol-3,4,5-trisphosphate | nucleus | - | PIP5K1B or PIP5K1A or PIP5KL1 or PIP5K1C | -
MAR08830 | ATP + PI pool => 1-phosphatidyl-1D-myo-inositol-4-phosphate + ADP + H+ | nucleus | - | PI4K2B or PI4KB or PI4K2A or PI4KA | - Closed in the default model.
MAR08820 | 1-phosphatidyl-1D-myo-inositol-4-phosphate + H2O => PI pool + Pi | nucleus | - | - | - Closed in the default model.
MAR08831 | ATP + PI pool => 1-phosphatidyl-1D-myo-inositol-5-phosphate + ADP + H+ | nucleus | - | PIP5K1B or PIP5K1A or PIP5KL1 or PIP5K1C | -
MAR08826 | 1-phosphatidyl-1D-myo-inositol-5-phosphate + ATP => ADP + H+ + phosphatidylinositol-4,5-bisphosphate | nucleus | - | PIP4K2A or PIP4K2C or PIP4K2B | -
MAR08817 | H2O + phosphatidylinositol-4,5-bisphosphate => 1-phosphatidyl-1D-myo-inositol-4-phosphate + Pi | nucleus | - | SYNJ2 or OCRL or INPP5E or SYNJ1 or INPP5B | - Closed in the default model.
MAR08821 | 1-phosphatidyl-1D-myo-inositol-4-phosphate + ATP => ADP + H+ + phosphatidylinositol-4,5-bisphosphate | nucleus | - | PIP5K1B or PIP5K1A or PIP5KL1 or PIP5K1C | - Closed in the default model.
MAR08818 | H2O + phosphatidylinositol-4,5-bisphosphate => D-myo-inositol-1,4,5-trisphosphate + H+ + 1,2-diacylglycerol-LD-PI pool | nucleus | 3.1.4.11 | PLCB4 or PLCD4 or PLCG1 or PLCB2 or PLCE1 or PLCZ1 or PLCB3 or PLCD3 or PLCB1 or PLCD1 or PLCG2 | -
MAR08823 | 1-phosphatidyl-1D-myo-inositol-4-phosphate + H2O => 1D-myo-inositol-1,4-bisphosphate + H+ + 1,2-diacylglycerol-LD-PI pool | nucleus | 3.1.4.11 | PLCB1 | -
MAR08833 | H2O + PI pool => H+ + inositol-1-phosphate + 1,2-diacylglycerol-LD-PI pool | nucleus | 3.1.4.11 | PLCB1 | -

Genes: PLCB4, PLCH1, PLCD4, PLCL1, PLCG1, PLCB2, PLCE1, PLCZ1, PLCH2, PLCB3, PLCL2, PLCD3, PLCB1, PLCD1, PLCG2, PLCXD2, ISYNA1, MIOX, BPNT2, IMPA1, IMPA2, PIK3C3, MTMR12, MTM1, PIKFYVE, MTMR7, PHPT1, MTMR1, MTMR2, MTMR8, TNS2, NT5DC3, FIG4, PLPPR5, NT5C, SGPP1, CTDSPL2, PTPRQ, MTMR6, DUSP11, PTPDC1, PLPP7, SGPP2, MTMR14, INPPL1, PMPCA, INPP5F, ASB12, NT5M, PLPP6, SACM1L, MDP1, PI4K2B, PI4KB, PI4K2A, PI4KA, PIK3C2A, PIK3C2B, PIK3C2G, PIK3R5, INPP4A, INPP4B, TPTE2, PTEN, PIP5K1B, PIP5K1A, PIP5KL1, PIP5K1C, SYNJ2, OCRL, INPP5E, SYNJ1, INPP5B, PIP4P2, PIP4P1, PIP4K2A, PIP4K2C, PIP4K2B, PIK3CA, PIK3R1, PIK3CB, PIK3R2, PIK3CG, PIK3R3, HCST, PIK3CD, PIK3R6, INPP5A, INPP5K, INPP5J, INPP1, ITPKC, ITPKA, ITPKB, MINPP1, INPP5D, ITPK1, IPMK, IPPK, IP6K2, PPIP5K2, IP6K3, PPIP5K1, IP6K1, NUDT10, NUDT4, NUDT11, NUDT3